Cardiolipin Biosynthesis CL(a-13:0/i-21:0/i-12:0/i-20:0) (SMP0048277, PW049183)

Organism: Homo sapiens
Category: Disease

Summary
Cardiolipin (CL) is an important component of the inner mitochondrial membrane where it constitutes about 20% of the total lipid composition. It is essential for the optimal function of numerous enzymes that are involved in mitochondrial energy metabolism. (Wikipedia) Cardiolipin biosynthesis occurs mainly in the mitochondria, but there also exists an alternative synthesis route for CDP-diacylglycerol that takes place in the endoplasmic reticulum. This second route may supplement this pathway. All membrane-localized enzymes are coloured dark green in the image. First, dihydroxyacetone phosphate (or glycerone phosphate) from glycolysis is used by the cytosolic enzyme glycerol-3-phosphate dehydrogenase [NAD(+)] to synthesize sn-glycerol 3-phosphate. Second, the mitochondrial outer membrane enzyme glycerol-3-phosphate acyltransferase esterifies an acyl-group to the sn-1 position of sn-glycerol 3-phosphate to form 1-acyl-sn-glycerol 3-phosphate (lysophosphatidic acid or LPA). Third, the enzyme 1-acyl-sn-glycerol-3-phosphate acyltransferase converts LPA into phosphatidic acid (PA or 1,2-diacyl-sn-glycerol 3-phosphate) by esterifying an acyl-group to the sn-2 position of the glycerol backbone. PA is then transferred to the inner mitochondrial membrane to continue cardiolipin synthesis. Fourth, magnesium-dependent phosphatidate cytidylyltransferase catalyzes the conversion of PA into CDP-diacylglycerol. Fifth, CDP-diacylglycerol--glycerol-3-phosphate 3-phosphatidyltransferase synthesizes phosphatidylglycerophosphate (PGP). Sixth, phosphatidylglycerophosphatase and protein-tyrosine phosphatase dephosphorylates PGP to form phosphatidylglycerol (PG). Last, cardiolipin synthase catalyzes the synthesis of cardiolipin by transferring a phosphatidyl group from a second CDP-diacylglycerol to PG. It requires a divalent metal cation cofactor. Newly synthesized cardiolipins undergo remodeling, a process carried out by the enzyme tafazzin. A mutated tafazzin gene disrupts this post-synthetic remodeling and causes Barth syndrome (BTHS), an X-linked human disease (PMID: 16973164). BTHS patients seem to lack acyl specificity and consequently, many potential cardiolipin species can exist (PMID: 16226238).

Reactions
1. NADH + Dihydroxyacetone phosphate + Hydrogen Ion => NAD + Glycerol 3-phosphate; enzyme: Glycerol-3-phosphate dehydrogenase [NAD(+)], cytoplasmic (GPD1)
2. Anteisotridecanoyl-CoA + Glycerol 3-phosphate => Coenzyme A + LPA(a-13:0/0:0); enzyme: Glycerol-3-phosphate acyltransferase 1, mitochondrial (GPAM)
3. Isoheneicosanoyl-CoA + LPA(a-13:0/0:0) => Coenzyme A + PA(a-13:0/i-21:0); enzyme: 1-acyl-sn-glycerol-3-phosphate acyltransferase epsilon (AGPAT5)
4. Cytidine triphosphate + PA(a-13:0/i-21:0) => CDP-DG(a-13:0/i-21:0) + Pyrophosphate; enzyme: Phosphatidate cytidylyltransferase 2 (CDS2); EC 2.7.7.41
5. CDP-DG(a-13:0/i-21:0) + Glycerol 3-phosphate => Cytidine monophosphate + PGP(a-13:0/i-21:0); enzyme: CDP-diacylglycerol--glycerol-3-phosphate 3-phosphatidyltransferase, mitochondrial (PGS1); EC 2.7.8.5
6. PGP(a-13:0/i-21:0) + Water => PG(a-13:0/i-21:0) + Phosphate; enzyme: Phosphatidylglycerophosphatase and protein-tyrosine phosphatase 1 (PTPMT1)
7. PG(a-13:0/i-21:0) + CDP-DG(i-12:0/i-20:0) => Cytidine monophosphate + CL(a-13:0/i-21:0/i-12:0/i-20:0); enzyme: Cardiolipin synthase (CRLS1)

Linked pathways
Glycolysis via Dihydroxyacetone phosphate

Proteins
Phosphatidate cytidylyltransferase 2 (CDS2, O95674); Cardiolipin synthase (CRLS1, Q9UJA2); CDP-diacylglycerol--glycerol-3-phosphate 3-phosphatidyltransferase, mitochondrial (PGS1, Q32NB8); Glycerol-3-phosphate acyltransferase 1, mitochondrial (GPAM, Q9HCL2); Glycerol-3-phosphate dehydrogenase [NAD(+)], cytoplasmic (GPD1, P21695); Phosphatidylglycerophosphatase and protein-tyrosine phosphatase 1 (PTPMT1, Q8WUK0); 1-acyl-sn-glycerol-3-phosphate acyltransferase epsilon (AGPAT5, Q9NUQ2)

Metabolites
Anteisotridecanoyl-CoA; CDP-DG(a-13:0/i-21:0); CDP-DG(i-12:0/i-20:0); CL(a-13:0/i-21:0/i-12:0/i-20:0); Coenzyme A; Cytidine monophosphate; Cytidine triphosphate; Dihydroxyacetone phosphate; Glycerol 3-phosphate; Hydrogen Ion; Isoheneicosanoyl-CoA; LPA(a-13:0/0:0); NAD; NADH; PA(a-13:0/i-21:0); PG(a-13:0/i-21:0); PGP(a-13:0/i-21:0); Phosphate; Pyrophosphate; Water

References
PMID 16678169, PMID 21173190, PMID 22409430, PMID 18238778, PMID 16460752, PMID 24549054, PMID 7772607, PMID 14702039, PMID 17974005